Penicillin and cephalosporin biosynthesis in Sphingomonas wittichii (strain RW1 / DSM 6014 / JCM 10273)
Subsystem of Path2Models BMID000000140550, a genome-scale metabolic model of Sphingomonas wittichii (strain RW1 / DSM 6014 / JCM 10273). It holds 2 reactions and 3 genes.
The model assigns no subsystems; reactions are grouped by the KEGG pathway of their KEGG reaction, so a group may be only a fragment of its pathway. Arrows are two-way because the pipeline did not curate directions.

reaction | equation | compartment | EC | gene rule | PMID
MNXR56509_i: Penicillin amidohydrolase | H2O + penicillin ⇌ 6-aminopenicillanic acid zwitterion + fatty acid anion | intracellular | 3.5.1.11 | Swit_0920 | -
MNXR60099_i: Penicillin hydrolase | H2O + penicillin ⇌ penicilloic acid | intracellular | 3.5.2.6 | Swit_0788 or Swit_4706 | -

Genes: Swit_0920, Swit_0788, Swit_4706